Exchange and demand reactions in an organism or community that the file does not name
Subsystem of iMA945 (opencobra/m_model_collection), a genome-scale metabolic model of an organism or community that the file does not name. It holds 180 reactions.

Boundary reactions, cytoplasm, leaves the system: aacald; hmfurn; oxam.

Boundary reactions, extracellular, both ways: 12ppd-R; 12ppd-S; 14glucan; 23camp; 23ccmp; 23cgmp; 23cump; 23dappa; 26dap-M; 2pg; 2pglyc; 34dhpac; 3amp; 3cmp; 3gmp; 3hcinnm; 3hpppn; 3pg; 3sala; 3ump; 5dglcn; 6pgc; acgal1p; acgam1p; acmum; acolipa; acser; ag; agm; ala-B; ala-D; ala-L; all-D; anhgm; arab-L; arbtn; arbtn-fe3; arg-L; ascb-L; asn-L; asp-D; asp-L; citr-L; colipa; cpgn; cpgn-un; cu; cyan; cys-D; cys-L; cyst-L; dad-2; damp; dca; dcmp; dgmp; dha; dimp; dump; eca4colipa; enlipa; enter; f6p; fe3dcit; fe3dhbzs; fe3hox; fe3hox-un; fecrm-un; feenter; feoxam; feoxam-un; frulys; fuc-L; g1p; g3pc; g3pe; g3pg; g3pi; g3ps; gal1p; gal-bD; galct-D; galctn-D; galctn-L; gam6p; gdp; glc-D; glcur1p; gln-L; glu-L; glx; glyald; glyc2p; glycogen; glyc-R; glyLasn; glyLgln; glyLglu; glyLmet; gmp; hacolipa; halipa; hdcea; his-L; hom-L; hqn; hxa; idon-L; ile-L; imp; kdo2lipid4; lac-D; lac-L; LalaDgluMdap; LalaDgluMdapDala; Lalagly; LalaLasp; LalaLgln; LalaLglu; LalaLhis; LalaLleu; LalaLthr; leu-L; lipa; lipa_cold; LmetLala; lys-L; lyx-L; mal-D; mal-L; maltpt; maltttr; man1p; manglyc; met-D; met-L; metsox-R-L; metsox-S-L; minohp; mmet; o16a4colipa; o2s; octa; pacald; pep; phe-L; pnto-R; progly; pro-L; psclys.

Boundary reactions, extracellular, both ways: pser-L; r5p; rib-D; sbt-D; ser-D; ser-L; so2; tartr-L; tcynt; thr-L; thrp; trp-L; ttdcea; tungs; tyr-L; tyrp; uacgam; udpacgal; udpg; udpgal; udpglcur; ump; urate; val-L; xmp; xyl-D; xylu-L.